One subsystem of The Consensus Genome-Scale Metabolic Model of Yeast (hongzhonglu/digital_cell_course), a genome-scale metabolic model of Saccharomyces cerevisiae S288C: 56 reactions and 32 genes.

1. carbamoyl-phosphate synthase (glutamine-hydrolysing), EC 2.1.3.2, 6.3.5.5
   2 ATP + bicarbonate + H2O + L-glutamine → 2 ADP + carbamoyl phosphate + 2 H+ + L-glutamate + phosphate  (cytoplasm)
   Genes: URA2 and CPA2 and CPA1

2. aspartate carbamoyltransferase, EC 2.1.3.2, 6.3.5.5
   carbamoyl phosphate + L-aspartate → H+ + N-carbamoyl-L-aspartate + phosphate  (cytoplasm)
   Genes: URA2

3. dihydroorotase, EC 3.5.2.3
   (S)-dihydroorotate + H2O ⇌ H+ + N-carbamoyl-L-aspartate  (cytoplasm)
   Genes: URA4
   Evidence: PMID 2897615

4. dCMP deaminase, EC 3.5.4.12
   dCMP + H+ + H2O ⇌ ammonium + dUMP  (cytoplasm)
   Genes: DCD1

5. thymidylate synthase, EC 2.1.1.45
   5,10-methylenetetrahydrofolate + dUMP → dihydrofolic acid + dTMP  (cytoplasm)
   Genes: CDC21

6. 5'-nucleotidase (dTMP)
   dTMP + H2O → phosphate + thymidine  (cytoplasm)
   Genes: YGK1 or YBR242W

7. thymidine kinase (ATP:thymidine)
   ATP + thymidine → ADP + dTMP + H+  (cytoplasm)

8. uridylate kinase (dUMP), EC 2.7.4.14
   ATP + dUMP → ADP + dUDP  (cytoplasm)
   Genes: URA6

9. nucleoside diphosphate kinase, EC 2.7.4.6
   ATP + dUDP ⇌ ADP + dUTP  (cytoplasm)
   Genes: YNK1

10. dUTP diphosphatase, EC 3.6.1.23
   dUTP + H2O → diphosphate + dUMP + H+  (cytoplasm)
   Genes: HAM1 or DUT1

11. 5'-nucleotidase (dUMP)
   dUMP + H2O → 2'-deoxyuridine + phosphate  (cytoplasm)

12. deoxyuridine kinase (ATP:deoxyuridine)
   2'-deoxyuridine + ATP → ADP + dUMP + H+  (cytoplasm)

13. dihydoorotic acid dehydrogenase, EC 1.3.98.1
   (S)-dihydroorotate + fumarate → orotate + succinate  (cytoplasm)
   Genes: URA1
   Evidence: PMID 1409592

14. orotate phosphoribosyltransferase, EC 2.4.2.10
   diphosphate + orotidine 5'-(dihydrogen phosphate) ⇌ orotate + PRPP  (cytoplasm)
   Genes: URA5 or URA10

15. uracil phosphoribosyltransferase, EC 2.4.2.9
   PRPP + uracil → diphosphate + UMP  (cytoplasm)
   Genes: FUR1

16. UMP kinase, EC 2.7.4.14
   ATP + UMP → ADP + UDP  (cytoplasm)
   Genes: URA6

17. nucleoside diphosphatase, EC 3.6.1.42
   H2O + UDP → H+ + phosphate + UMP  (Golgi)
   Genes: GDA1

18. nucleoside diphosphate kinase, EC 2.7.4.6
   ATP + dTDP → ADP + dTTP  (cytoplasm)
   Genes: YNK1

19. nucleoside-diphosphate kinase (ATP:UDP), EC 2.7.4.6
   ATP + UDP → ADP + UTP  (cytoplasm)
   Genes: YNK1

20. CTP synthase (glutamine), EC 6.3.4.2
   ATP + H2O + L-glutamine + UTP → ADP + CTP + 2 H+ + L-glutamate + phosphate  (cytoplasm)
   Genes: URA7 or URA8

21. ribonucleoside-triphosphate reductase (CTP)
   CTP + H+ + TRX1 → dCTP + H2O + TRX1 disulphide  (cytoplasm)
   Genes: TRX2
   Note: alternative MetaNetX ID MNXR137378 (PR #220) | model.S(601,742) curated (PR #222)

22. CTP synthase (NH3), EC 6.3.4.2
   ammonium + ATP + UTP → ADP + CTP + 2 H+ + phosphate  (cytoplasm)
   Genes: URA7 or URA8

23. ribonucleoside-triphosphate reductase (UTP)
   H+ + UTP + TRX1 → dUTP + H2O + TRX1 disulphide  (cytoplasm)
   Genes: TRX2
   Note: alternative MetaNetX ID MNXR137379 (PR #220) | model.S(601,744) curated (PR #222)

24. orotidine-5'-phosphate decarboxylase, EC 4.1.1.23
   H+ + orotidine 5'-(dihydrogen phosphate) → carbon dioxide + UMP  (cytoplasm)
   Genes: URA3

25. ribonucleotide reductase, EC 1.17.4.1
   CDP + H+ + TRX1 → dCDP + H2O + TRX1 disulphide  (nucleus)
   Genes: RNR1 or RNR4 or RNR3 or RNR2
   Note: alternative MetaNetX ID MNXR137339 (PR #220) | model.S(607,748) curated (PR #222)

26. UMP kinase, EC 2.7.4.14
   ATP + UMP → ADP + UDP  (nucleus)
   Genes: URA6

27. uridylate kinase (dUMP), EC 2.7.4.14
   ATP + dUMP → ADP + dUDP  (nucleus)
   Genes: URA6

28. 5'-nucleotidase (dCMP)
   dCMP + H2O → deoxycytidine + phosphate  (cytoplasm)
   Genes: YGK1 or YBR242W

29. CMP nucleosidase
   CMP + H2O → cytosine + ribose-5-phosphate  (cytoplasm)

30. cytosine deaminase, EC 3.5.4.1
   cytosine + H+ + H2O → ammonium + uracil  (cytoplasm)
   Genes: FCY1

31. yUMP synthetase, EC 5.4.99.-, 5.4.99.25, 5.4.99.44, 5.4.99.45
   ribose-5-phosphate + uracil ⇌ H2O + pseudouridine 5'-phosphate  (cytoplasm)
   Genes: DEG1 or PUS2 or PUS4 or PUS1

32. pyrimidine-nucleoside phosphorylase (uracil)
   phosphate + uridine ⇌ alpha-D-ribose 1-phosphate(2-) + uracil  (cytoplasm)

33. cytidylate kinase (CMP)
   ATP + CMP → ADP + CDP  (cytoplasm)
   Genes: URA6

34. nucleoside diphosphate kinase, EC 2.7.4.6
   ATP + CDP → ADP + CTP  (cytoplasm)
   Genes: YNK1

35. ribonucleotide reductase, EC 1.17.4.1
   CDP + H+ + TRX1 → dCDP + H2O + TRX1 disulphide  (cytoplasm)
   Genes: RNR1 or RNR4 or RNR3 or RNR2
   Note: alternative MetaNetX ID MNXR137339 (PR #220) | model.S(601,747) curated (PR #222)

36. nucleoside diphosphate kinase, EC 2.7.4.6
   ATP + dCDP → ADP + dCTP  (cytoplasm)
   Genes: YNK1

37. cytidylate kinase (dCMP)
   ATP + dCMP ⇌ ADP + dCDP  (cytoplasm)
   Genes: URA6

38. alkaline phosphatase, EC 3.1.3.-
   H2O + uridine 2'-phosphate → phosphate + uridine  (cytoplasm)
   Note: added after the Biolog update (PR #149); rhea:37355;uridine 2'-phosphate_P Source

39. uridine kinase (ATP:uridine), EC 2.7.1.48
   ATP + uridine → ADP + H+ + UMP  (cytoplasm)
   Genes: DAS2 or URK1

40. uridine kinase (GTP:uridine), EC 2.7.1.48
   GTP + uridine → GDP + H+ + UMP  (cytoplasm)
   Genes: DAS2 or URK1

41. Uridine 3'-monophosphate phosphohydrolase, EC 3.1.3.6
   H2O + 3'-UMP → phosphate + uridine  (cytoplasm)
   Note: added after the Biolog update (PR #149); rhea:27890;3'-UMP_P Source

42. alkaline phosphatase, EC 3.1.3.-
   H2O + cytidine 2'-phosphate → cytidine + phosphate  (cytoplasm)
   Note: added after the Biolog update (PR #149); rhea:37351;cytidine 2'-phosphate_P Source

43. cytidine kinase (GTP), EC 2.7.1.48
   cytidine + GTP → CMP + GDP + H+  (cytoplasm)
   Genes: URK1

44. cytidine kinase (ATP), EC 2.7.1.48
   ATP + cytidine → ADP + CMP + H+  (cytoplasm)
   Genes: URK1 or DAS2
   Note: New rxns from databases curation (PR #304)

45. deoxynucleotide 3'-phosphatase, EC 3.1.3.34
   H2O + thymidine 3'-monophosphate → phosphate + thymidine  (cytoplasm)
   Note: added after the Biolog update (PR #149); rhea:37247;thymidine 3'-monophosphate_P Source

46. nucleotide-specific phosphatase (thymidine 5'-monophosphate)
   H2O + thymidine 5'-monophosphate → phosphate + thymidine  (cytoplasm)
   Note: added after the Biolog update (PR #149); thymidine 5'-monophosphate_P Source

47. 5-methylcytosine deaminase, EC 3.5.4.1
   H+ + H2O + 5-methylcytosine → ammonium + thymine  (cytoplasm)
   Genes: FCY1
   Note: New rxns from databases curation (PR #304)

48. nucleoside diphosphate kinase, EC 2.7.4.6
   ATP + CDP → ADP + CTP  (mitochondrion)
   Genes: YNK1
   Note: New rxns from databases curation (PR #304)

49. nucleoside diphosphate kinase, EC 2.7.4.6
   ATP + dADP → ADP + dATP  (mitochondrion)
   Genes: YNK1
   Note: New rxns from databases curation (PR #304)

50. nucleoside diphosphate kinase, EC 2.7.4.6
   ATP + dCDP → ADP + dCTP  (mitochondrion)
   Genes: YNK1
   Note: New rxns from databases curation (PR #304)

51. nucleoside diphosphate kinase, EC 2.7.4.6
   ATP + dGDP → ADP + dGTP  (mitochondrion)
   Genes: YNK1
   Note: New rxns from databases curation (PR #304)

52. nucleoside diphosphate kinase, EC 2.7.4.6
   ATP + dTDP → ADP + dTTP  (mitochondrion)
   Genes: YNK1
   Note: New rxns from databases curation (PR #304)

53. nucleoside diphosphate kinase, EC 2.7.4.6
   ATP + GDP → ADP + GTP  (mitochondrion)
   Genes: YNK1
   Note: New rxns from databases curation (PR #304)

54. nucleoside diphosphate kinase, EC 2.7.4.6
   ATP + IDP → ADP + ITP  (mitochondrion)
   Genes: YNK1
   Note: New rxns from databases curation (PR #304)

55. nucleoside diphosphate kinase, EC 2.7.4.6
   ATP + dIDP ⇌ ADP + dITP  (mitochondrion)
   Genes: YNK1
   Note: New rxns from databases curation (PR #304)

56. nucleoside diphosphate kinase, EC 2.7.4.6
   ATP + dUDP ⇌ ADP + dUTP  (mitochondrion)
   Genes: YNK1
   Note: New rxns from databases curation (PR #304)

Genes: URA2, CPA2, CPA1, URA7, URA8, URK1, FCY1, DCD1, URA4, HAM1, DUT1, URA1, GDA1, YNK1, URA5, URA10, URA3, TRX2, RNR1, RNR4, RNR3, RNR2, CDC21, URA6, FUR1, DAS2, DEG1, PUS2, PUS4, PUS1, YGK1, YBR242W

Subsystem: Pyrimidine metabolism